Chloroalkane and chloroalkene degradation in Lacticaseibacillus paracasei subsp. paracasei Lpp225
Subsystem of Lactobacillus paracasei subsp. paracasei Lpp225 (Tjmoutinho/Lactobacillus), a genome-scale metabolic model of Lacticaseibacillus paracasei subsp. paracasei Lpp225. It holds 3 reactions and 3 genes.
The model file names no subsystems; reactions are grouped by the subsystem or pathway that their identifiers have in BiGG, VMH, KEGG or MetaCyc, so a group may be only a fragment of its pathway.

1. trans-3-Chloro-2-propene-1-ol:NAD+ oxidoreductase, EC 1.1.1.1
   NAD + trans-3-Chloro-2-propene-1-ol ⇌ NADH + H+ + 3-Chloroallyl aldehyde  (cytosol)
   Genes: 1256225_._3_._peg_._2607 or 1256225_._3_._peg_._989

2. cis-3-Chloro-2-propene-1-ol:NAD+ oxidoreductase, EC 1.1.1.1
   NAD + cis-3-Chloro-2-propene-1-ol ⇌ NADH + H+ + cis-3-Chloroallyl aldehyde  (cytosol)
   Genes: 1256225_._3_._peg_._2607 or 1256225_._3_._peg_._989

3. dichloromethane chloride-lyase (adding H2O; chloride-hydrolysing; formaldehyde-forming), EC 4.5.1.3
   H2O + Dichloromethane ⇌ Formaldehyde + 2 H+ + 2 Cl-  (cytosol)
   Genes: 1256225_._3_._peg_._1825

Genes: 1256225_._3_._peg_._2607, 1256225_._3_._peg_._989, 1256225_._3_._peg_._1825